RA10 (SystemsBioinformatics/pub-data): superpathway of 5-aminoimidazole ribonucleotide biosynthesis
Organism: Pseudomonas putida KT2440
5 reactions and 5 genes.

- 5-phospho-beta-D-ribosylamine + ATP + glycine → N1-(5-phospho-beta-D-ribosyl)glycinamide + ADP + H+ + phosphate in the system. phosphoribosylaminemdashglycine ligase;phosphoribosylglycinamidine synthetase;phosphoribosylglycinamide ligase (EC 6.3.4.13), encoded by PP_4823.
- N1-(5-phospho-beta-D-ribosyl)glycinamide + ATP + formate → N2-formyl-N1-(5-phospho-beta-D-ribosyl)glycinamide + ADP + H+ + phosphate in the system. phosphoribosylglycinamide formyltransferase, encoded by PP_1457.
- N2-formyl-N1-(5-phospho-beta-D-ribosyl)glycinamide + ATP + L-glutamine + H2O → 2-(formamido)-N1-(5-phospho-beta-D-ribosyl)acetamidine + ADP + L-glutamate + H+ + phosphate in the system. phosphoribosylformylglycinamidine synthase;phosphoribosylformylglycinamide synthetase;phosphoribosylformylglycinamidine synthetase (EC 6.3.5.3), encoded by PP_1037.
- 2-(formamido)-N1-(5-phospho-beta-D-ribosyl)acetamidine + ATP → 5-amino-1-(5-phospho-beta-D-ribosyl)imidazole + ADP + H+ + phosphate in the system. phosphoribosylformylglycinamide cyclo-ligase;phosphoribosylaminoimidazole synthetase;phosphoribosylformylglycinamidine cyclo-ligase (EC 6.3.3.1), encoded by PP_1665.
- 5-phospho-beta-D-ribosylamine + L-glutamate + diphosphate ⇌ L-glutamine + 5-phospho-alpha-D-ribose 1-diphosphate + H2O in the system. phosphoribosylpyrophosphate amidotransferase;amidophosphoribosyltransferase (EC 2.4.2.14), encoded by PP_2000.